One subsystem of filtered-Reactions.tbl (DriesClose/Validation-PaRMMoSaHN), a genome-scale metabolic model of an organism or community that the file does not name: 4 reactions and 3 genes.

reaction | equation | compartment | EC | gene rule | PMID
L-arogenate:2-oxoglutarate aminotransferase | Oxaloacetate + Pretyrosine <-> L-Aspartate + Prephenate | cytosol | 2.6.1.78 | MAHDIM_00625 or MAHDIM_10410 | -
L-Phenylalanine:2-oxoglutarate aminotransferase | 2-Oxoglutarate + L-Phenylalanine <-> L-Glutamate + Phenylpyruvate | cytosol | 2.6.1.1, 2.6.1.57, 2.6.1.27 | MAHDIM_00625 or MAHDIM_01400 or MAHDIM_10410 | -
L-Tyrosine:2-oxoglutarate aminotransferase | 2-Oxoglutarate + L-Tyrosine <-> L-Glutamate + p-hydroxyphenylpyruvate | cytosol | 2.6.1.1 | MAHDIM_00625 or MAHDIM_01400 or MAHDIM_10410 | -
2-keto-4-methylthiobutyrate transamination | L-Glutamate + 4-methylthio 2-oxobutyrate <-> 2-Oxoglutarate + L-Methionine | cytosol | 2.6.1.57 | MAHDIM_10410 | -

Genes: MAHDIM_00625, MAHDIM_01400, MAHDIM_10410

Subsystem: tropane alkaloids biosynthesis